One subsystem of AGORA2 Enterococcus faecalis B594, a genome-scale metabolic model of Enterococcus faecalis B594, version 2.01: 7 reactions and 9 genes.

1. L-arabinitol:NADP oxidoreductase, EC 1.1.1.21
   L-arabinitol + NADP+ <=> L-arabinose + H+ + NADPH  (cytosol)
   Genes: SAW_RS09540 or SAW_RS07045

2. D-mannonate hydrolyase, EC 4.2.1.8
   D-Mannonate => 2-Dehydro-3-deoxy-D-gluconate + H2O  (cytosol)
   Genes: SAW_RS18355

3. 2-dehydro-3-deoxygluconokinase, EC 2.7.1.178, 2.7.1.45
   2-Dehydro-3-deoxy-D-gluconate + ATP => 2-Dehydro-3-deoxy-D-gluconate 6-phosphate + ADP + H+  (cytosol)
   Genes: SAW_RS05995 or SAW_RS14940

4. L-ribulose-5-phosphate 3-epimerase, EC 5.1.3.22, 5.-.-.-
   L-Ribulose 5-phosphate <=> L-Xylulose 5-phosphate  (cytosol)
   Genes: 1157365.3.2943_38.peg

5. L-ribulose-phosphate 4-epimerase, EC 5.1.3.4
   L-Ribulose 5-phosphate <=> D-xylulose 5-phosphate(2-)  (cytosol)
   Genes: SAW_RS09510

6. Rhamnulokinase, EC 2.7.1.5
   ATP + L-xylulose <=> ADP + H+ + L-Xylulose 1-phosphate  (cytosol)
   Genes: SAW_RS06035

7. xylose isomerase, EC 5.3.1.5
   aldehydo-D-xylose <=> D-xylulose  (cytosol)
   Genes: SAW_RS06695

Genes: SAW_RS09540, SAW_RS07045, SAW_RS05995, SAW_RS14940, SAW_RS18355, 1157365.3.2943_38.peg, SAW_RS09510, SAW_RS06035, SAW_RS06695

Subsystem: Pentose and glucuronate interconversions